Gut microbiome atlas model msp_0315: Riboflavin metabolism
Organism: Firmicutes bacterium CAG:145 (metagenomic species pangenome msp_0315)
9 reactions.
The model file names no subsystems; reactions are grouped by the subsystem or pathway that their identifiers have in BiGG, VMH, KEGG or MetaCyc, so a group may be only a fragment of its pathway.

1. 6,7-Dimethyl-8-(1-D-ribityl)lumazine:6,7-dimethyl-8-(1-D-ribityl) (rxn00048), EC 2.5.1.9
   2 6-7-Dimethyl-8--1-D-ribityllumazine => Riboflavin + 4--1-D-Ribitylamino-5-aminouracil  (cytosol)

2. ATP:riboflavin 5'-phosphotransferase (rxn00392), EC 2.7.1.26
   ATP + Riboflavin => ADP + FMN  (cytosol)

3. FAD nucleotidohydrolase (rxn00121), EC 3.6.1.9, 3.6.1.18
   AMP + FMN => H2O + FAD  (cytosol)

4. ATP:FMN adenylyltransferase (rxn00122), EC 2.7.7.2
   ATP + FMN => PPi + FAD  (cytosol)

5. GTP 7,8-8,9-dihydrolase (pyrophosphate-forming) (rxn00300), EC 3.5.4.25
   3 H2O + GTP => PPi + Formate + H+ + 2,5-Diamino-6-(5'-phosphoribosylamino)-4-pyrimidineone  (cytosol)

6. 2,5-Diamino-6-hydroxy-4-(5-phosphoribosylamino)-pyrimidine (rxn02475), EC 3.5.4.26
   H2O + H+ + 2,5-Diamino-6-(5'-phosphoribosylamino)-4-pyrimidineone => NH3 + 5-Amino-6--5-phosphoribosylaminouracil  (cytosol)

7. 5-amino-6-(5-phosphoribitylamino)uracil:NADP+ 1'-oxidoreductase (rxn02474), EC 1.1.1.193
   NADPH + H+ + 5-Amino-6--5-phosphoribosylaminouracil => NADP + 5-Amino-6--5-phosphoribitylaminouracil  (cytosol)

8. pyrimidine phosphatase (rxn05039), EC 3.1.3.-
   H2O + 5-Amino-6--5-phosphoribitylaminouracil => Phosphate + H+ + 4--1-D-Ribitylamino-5-aminouracil  (cytosol)

9. 3,4-Dihydroxy-2-butanone 4-phosphate synthase (rxn05040), EC 4.1.99.12
   D-Ribulose5-phosphate => Formate + H+ + 3-4-dihydroxy-2-butanone4-phosphate  (cytosol)